One subsystem of . (ModelSEED/MicrobiomeNotebooks), a genome-scale metabolic model of Mitsuokella multacida DSM 20544: 9 reactions and 11 genes.
The model file names no subsystems; reactions are grouped by the subsystem or pathway that their identifiers have in BiGG, VMH, KEGG or MetaCyc, so a group may be only a fragment of its pathway.

reaction | equation | compartment | EC | gene rule | PMID
ATP:D-ribose 5-phosphotransferase | ATP + D-Ribose → ADP + H+ + ribose-5-phosphate | cytosol | 2.7.1.15 | JACGKO_07125 or JACGKO_11570 | -
D-ribose-5-phosphate aldose-ketose-isomerase | ribose-5-phosphate ⇌ D-Ribulose5-phosphate | cytosol | 5.3.1.6 | JACGKO_00305 or JACGKO_01440 or JACGKO_11085 or JACGKO_01440 | -
D-Ribulose-5-phosphate 3-epimerase | D-Ribulose5-phosphate ⇌ D-Xylulose5-phosphate | cytosol | 5.1.3.1 | JACGKO_03405 | -
Sedoheptulose-7-phosphate:D-glyceraldehyde-3-phosphate glycolaldehyde transferase | Glyceraldehyde3-phosphate + Sedoheptulose7-phosphate ⇌ ribose-5-phosphate + D-Xylulose5-phosphate | cytosol | 2.2.1.1 | JACGKO_08370 | -
ATP:D-ribose-5-phosphate diphosphotransferase | ATP + ribose-5-phosphate ⇌ AMP + H+ + PRPP | cytosol | 2.7.6.1 | JACGKO_07780 | -
D-Ribose 1,5-phosphomutase | Ribose 1-phosphate ⇌ ribose-5-phosphate | cytosol | 5.4.2.2, 5.4.2.7 | JACGKO_02210 | -
2-Deoxy-D-ribose 1-phosphate 1,5-phosphomutase | deoxyribose-1-phosphate ⇌ deoxyribose-5-phosphate | cytosol | 5.4.2.7 | JACGKO_02210 | -
2-deoxy-D-ribose-5-phosphate acetaldehyde-lyase (D-glyceraldehyde-3-phosphate-forming) | deoxyribose-5-phosphate ⇌ Acetaldehyde + Glyceraldehyde3-phosphate | cytosol | 4.1.2.4 | JACGKO_02205 or JACGKO_11555 | -
Deoxyribokinase | ADP + H+ + deoxyribose-5-phosphate ⇌ ATP + Thyminose | cytosol | 2.7.1.15 | JACGKO_07125 or JACGKO_11570 | -

Genes: JACGKO_00305, JACGKO_01440, JACGKO_11085, JACGKO_07125, JACGKO_11570, JACGKO_03405, JACGKO_02210, JACGKO_02205, JACGKO_11555, JACGKO_07780, JACGKO_08370

Subsystem: Pentose phosphate pathway